sulfide oxidation II (sulfide dehydrogenase) in an organism or community that the file does not name
Subsystem of Generated from BioCyc Pathway/Genome Database (bernardnguyen/RetSynth), a genome-scale metabolic model of an organism or community that the file does not name. It holds 11 reactions and 3 genes.

- hydrogen sulfide + 2 an oxidized CycA1 cytochrome => S0 + 2 a reduced CycA1 cytochrome + 2 H+ in the CCO-CYTOSOL. RXN-8156-HS/Oxidized-CycA1-cytochromes//Elemental-Sulfur/Reduced-CycA1-cytochromes/PROTON.81. (EC 1.8.2.3), encoded by (G-316) or () or (G-9509 and G-9510).
- hydrogen sulfide + 2 an oxidized Cyc1 cytochrome => S0 + 2 a reduced Cyc1 cytochrome + 2 H+ in the CCO-CYTOSOL. RXN-8156-HS/Oxidized-Cyc1-cytochromes//Elemental-Sulfur/Reduced-Cyc1-cytochromes/PROTON.79. (EC 1.8.2.3), encoded by (G-316) or () or (G-9509 and G-9510).
- hydrogen sulfide + 2 an oxidized cytochrome cL => S0 + 2 a reduced cytochrome cL + 2 H+ in the CCO-CYTOSOL. RXN-8156-HS/Cytochromes-CL-Ox//Elemental-Sulfur/Cytochromes-CL-Red/PROTON.65. (EC 1.8.2.3), encoded by (G-316) or () or (G-9509 and G-9510).
- hydrogen sulfide + 2 an oxidized cytochrome c-553 => S0 + 2 a reduced cytochrome c-553 + 2 H+ in the CCO-CYTOSOL. RXN-8156-HS/Oxidized-cytochromes-c553//Elemental-Sulfur/Reduced-cytochromes-c553/PROTON.79. (EC 1.8.2.3), encoded by (G-316) or () or (G-9509 and G-9510).
- hydrogen sulfide + 2 an oxidized cytochrome c554 => S0 + 2 a reduced cytochrome c554 + 2 H+ in the CCO-CYTOSOL. RXN-8156-HS/Cytochromes-C554-Ox//Elemental-Sulfur/Cytochromes-C554-Red/PROTON.69. (EC 1.8.2.3), encoded by (G-316) or () or (G-9509 and G-9510).
- hydrogen sulfide + 2 an oxidized cytochrome c3 => S0 + 2 a reduced cytochrome c3 + 2 H+ in the CCO-CYTOSOL. RXN-8156-HS/Cytochromes-c3-Oxidized//Elemental-Sulfur/Cytochromes-c3-Reduced/PROTON.75. (EC 1.8.2.3), encoded by (G-316) or () or (G-9509 and G-9510).
- hydrogen sulfide + 2 an oxidized cytochrome c551 => S0 + 2 a reduced cytochrome c551 + 2 H+ in the CCO-CYTOSOL. RXN-8156-HS/Oxidized-cytochromes-c551//Elemental-Sulfur/Reduced-cytochromes-c551/PROTON.79. (EC 1.8.2.3), encoded by (G-316) or () or (G-9509 and G-9510).
- hydrogen sulfide + 2 an oxidized cytochrome c552 => S0 + 2 a reduced cytochrome c552 + 2 H+ in the CCO-CYTOSOL. RXN-8156-HS/Cytochromes-C552-Ox//Elemental-Sulfur/Cytochromes-C552-Red/PROTON.69. (EC 1.8.2.3), encoded by (G-316) or () or (G-9509 and G-9510).
- hydrogen sulfide + 2 an oxidized cytochrome c2 => S0 + 2 a reduced cytochrome c2 + 2 H+ in the CCO-CYTOSOL. RXN-8156-HS/Oxidized-cytochromes-c2//Elemental-Sulfur/Reduced-cytochromes-c2/PROTON.75. (EC 1.8.2.3), encoded by (G-316) or () or (G-9509 and G-9510).
- hydrogen sulfide + 2 an oxidized cytochrome c4 => S0 + 2 a reduced cytochrome c4 + 2 H+ in the CCO-CYTOSOL. RXN-8156-HS/Oxidized-cytochromes-C4//Elemental-Sulfur/Reduced-cytochromes-C4/PROTON.75. (EC 1.8.2.3), encoded by (G-316) or () or (G-9509 and G-9510).
- hydrogen sulfide + 2 an oxidized c-type cytochrome => S0 + 2 a reduced c-type cytochrome + 2 H+ in the CCO-CYTOSOL. hydrogen-sulfide:flavocytochrome c oxidoreductase (EC 1.8.2.3), encoded by (G-316) or () or (G-9509 and G-9510).

Genes: G-316, G-9509, G-9510